One subsystem of reduced_model_S15 (LewisLabUCSD/iCHO3K), a genome-scale metabolic model of an organism or community that the file does not name: 24 reactions and 27 genes.

1. H2 phosphoethanolaminyl transferase, endoplasmic reticulum
   phosphatidylethanolamine + mannosyl-glucosaminyl-acylphosphatidylinositiol (h2) => Diacylglycerol + phosphoethanolaminyl-mannosyl-glucosylaminyl-acylphosphatidylinositol (h5)  (endoplasmic reticulum)
   Genes: Pign

2. H4 phosphoethanolaminyl transferase, endoplasmic reticulum
   phosphatidylethanolamine + trimannosyl-glucosaminyl-acylphosphatidylinositol (h4) => Diacylglycerol + phosphoethanolaminyl-trimannosyl-glucosaminyl-acylphosphatidylinositol (h6)  (endoplasmic reticulum)
   Genes: Pigo and Pigf

3. H6' phosphoethanolaminyl transferase, endoplasmic reticulum
   phosphatidylethanolamine + phosphoethanolaminyl-trimannosyl-glucosaminyl-acylphosphatidylinositol (h6) => Diacylglycerol + (phosphoethanolaminyl-mannosyl),(phosphoethanolaminyl)-dimannosyl-glucosaminyl-acylphosphatidylinositol (h7)  (endoplasmic reticulum)
   Genes: Pigf

4. H7' phosphoethanolaminyl transferase, endoplasmic reticulum
   phosphatidylethanolamine + (phosphoethanolaminyl-mannosyl),(phosphoethanolaminyl)-dimannosyl-glucosaminyl-acylphosphatidylinositol (h7) => Diacylglycerol + {[pe-man-],[pe-]man},{pe-}man-glcn-acylpi  (endoplasmic reticulum)
   Genes: Pign

5. H8 transamidase, endoplasmic reticulum
   {[pe-man-],[pe-]man},{pe-}man-glcn-acylpi + glycophosphatidylinositol (gpi)-anchored protein precursor => {[(prot-pe-man),(pe)-man],[pe]}-man-glcn-acylpi + glycophosphatidylinositol (gpi) signal sequence (c-terminal peptide)  (endoplasmic reticulum)
   Genes: Pigu and Gpaa1 and Pigk and Pigs and Pigt

6. glycophosphatidylinositol (GPI) deacylase, endoplasmic reticulum
   h2o + {[(prot-pe-man),(pe)-man],[pe]}-man-glcn-acylpi => H+ + hexadecanoate (n-c16:0) + deacylated-glycophosphatidylinositol (gpi)-anchored protein  (endoplasmic reticulum)
   Genes: Pgap1

7. H6 phosphoethanolaminyl transferase, endoplasmic reticulum
   phosphatidylethanolamine + (dimannosyl),(phosphoethanolaminyl)-mannosyl-glucosylaminyl-acylphosphatidylinositol (h6) => Diacylglycerol + (phosphoethanolaminyl-dimannosyl),(phosphoethanolaminyl)-mannosyl-glucosaminyl-acylphosphatidylinositol (h7)  (endoplasmic reticulum)
   Genes: Pigo and Pigf

8. H7' transamidase, endoplasmic reticulum
   (phosphoethanolaminyl-dimannosyl),(phosphoethanolaminyl)-mannosyl-glucosaminyl-acylphosphatidylinositol (h7) + glycophosphatidylinositol (gpi)-anchored protein precursor => (phosphoethanolaminyl-dimannosyl),(phosphoethanolaminyl)-mannosyl-glucosaminyl-acylphosphatidylinositol + glycophosphatidylinositol (gpi) signal sequence (c-terminal peptide)  (endoplasmic reticulum)
   Genes: Pigu and Gpaa1 and Pigk and Pigs and Pigt

9. glycophosphatidylinositol (GPI) deacylase, endoplasmic reticulum
   h2o + (phosphoethanolaminyl-dimannosyl),(phosphoethanolaminyl)-mannosyl-glucosaminyl-acylphosphatidylinositol => H+ + hexadecanoate (n-c16:0) + deacylated-(phosphoethanolaminyl-dimannosyl),(phosphoethanolaminyl)-mannosyl-glucosaminyl-acylphosphatidylinositol  (endoplasmic reticulum)
   Genes: Pgap1

10. H7 phosphoethanolaminyl transferase, endoplasmic reticulum
   phosphatidylethanolamine + (phosphoethanolaminyl-dimannosyl),(phosphoethanolaminyl)-mannosyl-glucosaminyl-acylphosphatidylinositol (h7) => Diacylglycerol + {[pe-man-],[pe-]man},{pe-}man-glcn-acylpi  (endoplasmic reticulum)
   Genes: Pigf and Pigg

11. M4B transamidase, endoplasmic reticulum
   ({[(mannosyl),(phosphoethanolaminyl)]-dimannosyl},{phosphoethanolaminyl})-mannosyl-glucosaminyl-acylphosphatidylinositol (m4b) + glycophosphatidylinositol (gpi)-anchored protein precursor => glycophosphatidylinositol (gpi) signal sequence (c-terminal peptide) + ({[(mannosyl),(phosphoethanolaminyl)]-dimannosyl},{phosphoethanolaminyl})-mannosyl-glucosaminyl-acylphosphatidylinositol-protein (m4b)  (endoplasmic reticulum)
   Genes: Pigu and Gpaa1 and Pigk and Pigs and Pigt

12. phosphatidylinositol-3,5-bisphosphate 3-phosphatase
   h2o + 1-phosphatidyl-1d-myo-inositol 3,5-bisphosphate(5-) => phosphate + 1-phosphatidyl-1d-myo-inositol 5-phosphate(3-)  (cytosol)
   Genes: Mtmr3

13. phosphatidylinositol-3-phosphate 3-phosphatase
   h2o + 1-phosphatidyl-1d-myo-inositol 3-phosphate(3-) => phosphate + 1-phosphatidyl-1d-myo-inositol(1-)  (cytosol)
   Genes: Mtmr3

14. RE1441, EC 2.7.1.150
   atp c10h12n5o13p3 + 1-phosphatidyl-1d-myo-inositol(1-) => H+ + adp c10h12n5o10p2 + 1-phosphatidyl-1d-myo-inositol 5-phosphate(3-)  (endoplasmic reticulum)
   Genes: Pip4k2a or Pip4k2b or Pip4k2c

15. RE2972, EC 2.7.1.149
   atp c10h12n5o13p3 + 1-phosphatidyl-1d-myo-inositol 5-phosphate(3-) <=> H+ + adp c10h12n5o10p2 + phosphatidylinositol 4,5-bisphosphate  (endoplasmic reticulum)
   Genes: Pip4k2a or Pip4k2b or Pip4k2c

16. RE2973
   atp c10h12n5o13p3 + 1-phosphatidyl-1d-myo-inositol 5-phosphate(3-) <=> H+ + adp c10h12n5o10p2 + 1-phosphatidyl-1d-myo-inositol 3,5-bisphosphate(5-)  (nucleus)
   Genes: Pik3c2a or Pik3c2b or Pik3c2g

17. RE2974, EC 2.7.1.150
   atp c10h12n5o13p3 + 1-phosphatidyl-1d-myo-inositol 3-phosphate(3-) <=> H+ + adp c10h12n5o10p2 + 1-phosphatidyl-1d-myo-inositol 3,5-bisphosphate(5-)  (nucleus)

18. RE3273
   h2o + 1-phosphatidyl-1d-myo-inositol(1-) <=> H+ + phosphatidate(2-) + myo-inositol  (endoplasmic reticulum)
   Genes: Pld1 or Pld2

19. 1-Phosphatidylinositol-4-Phosphate 5-Kinase, EC 2.7.1.150
   atp c10h12n5o13p3 + 1-phosphatidyl-1d-myo-inositol(1-) => H+ + adp c10h12n5o10p2 + 1-phosphatidyl-1d-myo-inositol 5-phosphate(3-)  (Golgi apparatus)
   Genes: LOC100750926 or Pip5k1a or Pip5kl1 or Pip5k1c

20. RE2972, EC 2.7.1.149
   atp c10h12n5o13p3 + 1-phosphatidyl-1d-myo-inositol 5-phosphate(3-) <=> H+ + phosphatidylinositol 4,5-bisphosphate + adp c10h12n5o10p2  (Golgi apparatus)
   Genes: Pi4ka or Pi4kb

21. RE1447, EC 3.1.3.66, 3.1.3.78
   h2o + phosphatidylinositol 4,5-bisphosphate <=> phosphate + 1-phosphatidyl-1d-myo-inositol 5-phosphate(3-)  (mitochondrion)
   Genes: Oxsm

22. RE2972, EC 2.7.1.149
   atp c10h12n5o13p3 + 1-phosphatidyl-1d-myo-inositol 5-phosphate(3-) => H+ + adp c10h12n5o10p2 + phosphatidylinositol 4,5-bisphosphate  (mitochondrion)
   Genes: Pi4ka or Pi4kb

23. RE1957
   atp c10h12n5o13p3 + 1-phosphatidyl-1d-myo-inositol 3,5-bisphosphate(5-) => H+ + adp c10h12n5o10p2 + 1-phosphatidyl-1d-myo-inositol 3,4,5-trisphosphate(7-)  (endoplasmic reticulum)
   Genes: Pip4k2a or Pip4k2b or Pip4k2c

24. RE3268
   h2o + 1-phosphatidyl-1d-myo-inositol 3,4,5-trisphosphate(7-) <=> phosphate + 1-phosphatidyl-1d-myo-inositol 3,5-bisphosphate(5-)  (endoplasmic reticulum)
   Genes: LOC100753123

Subsystem: PHOSPHATIDYLINOSITOL PHOSPHATE METABOLISM